# Metabolic pathways - Campylobacter fetus subsp. fetus 04/554 (part 1 of 5)
KEGG pathway cft01100
Organism: Campylobacter fetus subsp. fetus 04/554 (Prokaryotes > Bacteria > Campylobacterota > Campylobacter)
Genes are placed on KEGG's reference pathway by orthology. The organism may not use every step.
Class: Pathway map

[Fatty acid biosynthesis, elongation (module M00083, complete in this genome)]
1. Acetyl-[acyl-carrier protein] + Malonyl-[acyl-carrier protein] <=> Acetoacetyl-[acp]. Acetyl-[acyl-carrier protein] + Malonyl-[acyl-carrier protein] <=> Acetoacetyl-[acp] + CO2 + Acyl-carrier protein (R04355, EC 2.3.1.179). Catalysed by 3-oxoacyl-[acyl-carrier-protein] synthase II: fabF (CFF04554_1379).
2. Acetoacetyl-[acp] <=> (3R)-3-Hydroxybutanoyl-[acyl-carrier protein]. (3R)-3-Hydroxybutanoyl-[acyl-carrier protein] + NADP+ <=> Acetoacetyl-[acp] + NADPH + H+ (R04533, EC 1.1.1.100). Catalysed by 3-oxoacyl-[acyl-carrier protein] reductase: fabG (CFF04554_1377).
3. (3R)-3-Hydroxybutanoyl-[acyl-carrier protein] <=> But-2-enoyl-[acyl-carrier protein]. (3R)-3-Hydroxybutanoyl-[acyl-carrier protein] <=> But-2-enoyl-[acyl-carrier protein] + H2O (R04428, EC 4.2.1.59). Catalysed by 3-hydroxyacyl-[acyl-carrier-protein] dehydratase: fabZ (CFF04554_0312).
4. But-2-enoyl-[acyl-carrier protein] <=> Butyryl-[acp]. Butyryl-[acp] + NAD+ <=> But-2-enoyl-[acyl-carrier protein] + NADH + H+ (R04429, EC 1.3.1.9). Catalysed by enoyl-[acyl-carrier protein] reductase I: fabI (CFF04554_1439). Alternatively: Butyryl-[acp] + NADP+ <=> But-2-enoyl-[acyl-carrier protein] + NADPH + H+ (R04430, EC 1.3.1.10). Catalysed by enoyl-[acyl-carrier protein] reductase I: fabI.
5. Butyryl-[acp] + Malonyl-[acyl-carrier protein] <=> 3-Oxohexanoyl-[acp]. Butyryl-[acp] + Malonyl-[acyl-carrier protein] <=> 3-Oxohexanoyl-[acp] + CO2 + Acyl-carrier protein (R04952, EC 2.3.1.179). Catalysed by 3-oxoacyl-[acyl-carrier-protein] synthase II: fabF.
6. 3-Oxohexanoyl-[acp] <=> (3R)-3-Hydroxyhexanoyl-[acyl-carrier protein]. (3R)-3-Hydroxyhexanoyl-[acyl-carrier protein] + NADP+ <=> 3-Oxohexanoyl-[acp] + NADPH + H+ (R04953, EC 1.1.1.100). Catalysed by 3-oxoacyl-[acyl-carrier protein] reductase: fabG.
7. (3R)-3-Hydroxyhexanoyl-[acyl-carrier protein] <=> trans-Hex-2-enoyl-[acp]. (3R)-3-Hydroxyhexanoyl-[acyl-carrier protein] <=> trans-Hex-2-enoyl-[acp] + H2O (R04954, EC 4.2.1.59). Catalysed by 3-hydroxyacyl-[acyl-carrier-protein] dehydratase: fabZ.
8. trans-Hex-2-enoyl-[acp] <=> Hexanoyl-[acp]. Hexanoyl-[acp] + NAD+ <=> trans-Hex-2-enoyl-[acp] + NADH + H+ (R04955, EC 1.3.1.9). Catalysed by enoyl-[acyl-carrier protein] reductase I: fabI. Alternatively: Hexanoyl-[acp] + NADP+ <=> trans-Hex-2-enoyl-[acp] + NADPH + H+ (R04956, EC 1.3.1.10). Catalysed by enoyl-[acyl-carrier protein] reductase I: fabI.
9. Hexanoyl-[acp] + Malonyl-[acyl-carrier protein] <=> 3-Oxooctanoyl-[acp]. Hexanoyl-[acp] + Malonyl-[acyl-carrier protein] <=> 3-Oxooctanoyl-[acp] + CO2 + Acyl-carrier protein (R04957, EC 2.3.1.179). Catalysed by 3-oxoacyl-[acyl-carrier-protein] synthase II: fabF.
10. 3-Oxooctanoyl-[acp] <=> (3R)-3-Hydroxyoctanoyl-[acyl-carrier protein]. (3R)-3-Hydroxyoctanoyl-[acyl-carrier protein] + NADP+ <=> 3-Oxooctanoyl-[acp] + NADPH + H+ (R04536, EC 1.1.1.100). Catalysed by 3-oxoacyl-[acyl-carrier protein] reductase: fabG.
11. (3R)-3-Hydroxyoctanoyl-[acyl-carrier protein] <=> trans-Oct-2-enoyl-[acp]. (3R)-3-Hydroxyoctanoyl-[acyl-carrier protein] <=> trans-Oct-2-enoyl-[acp] + H2O (R04537, EC 4.2.1.59). Catalysed by 3-hydroxyacyl-[acyl-carrier-protein] dehydratase: fabZ.
12. trans-Oct-2-enoyl-[acp] <=> Octanoyl-[acp]. Octanoyl-[acp] + NAD+ <=> trans-Oct-2-enoyl-[acp] + NADH + H+ (R04958, EC 1.3.1.9). Catalysed by enoyl-[acyl-carrier protein] reductase I: fabI. Alternatively: Octanoyl-[acp] + NADP+ <=> trans-Oct-2-enoyl-[acp] + NADPH + H+ (R04959, EC 1.3.1.10). Catalysed by enoyl-[acyl-carrier protein] reductase I: fabI.
13. Octanoyl-[acp] + Malonyl-[acyl-carrier protein] <=> 3-Oxodecanoyl-[acp]. Octanoyl-[acp] + Malonyl-[acyl-carrier protein] <=> 3-Oxodecanoyl-[acp] + CO2 + Acyl-carrier protein (R04960, EC 2.3.1.179). Catalysed by 3-oxoacyl-[acyl-carrier-protein] synthase II: fabF.
14. 3-Oxodecanoyl-[acp] <=> (3R)-3-Hydroxydecanoyl-[acyl-carrier protein]. (3R)-3-Hydroxydecanoyl-[acyl-carrier protein] + NADP+ <=> 3-Oxodecanoyl-[acp] + NADPH (R04534, EC 1.1.1.100). Catalysed by 3-oxoacyl-[acyl-carrier protein] reductase: fabG.
15. (3R)-3-Hydroxydecanoyl-[acyl-carrier protein] <=> trans-Dec-2-enoyl-[acp]. (3R)-3-Hydroxydecanoyl-[acyl-carrier protein] <=> trans-Dec-2-enoyl-[acp] + H2O (R04535, EC 4.2.1.59). Catalysed by 3-hydroxyacyl-[acyl-carrier-protein] dehydratase: fabZ.
16. trans-Dec-2-enoyl-[acp] <=> Decanoyl-[acp]. Decanoyl-[acp] + NAD+ <=> trans-Dec-2-enoyl-[acp] + NADH + H+ (R04961, EC 1.3.1.9). Catalysed by enoyl-[acyl-carrier protein] reductase I: fabI. Alternatively: Decanoyl-[acp] + NADP+ <=> trans-Dec-2-enoyl-[acp] + NADPH + H+ (R04962, EC 1.3.1.10). Catalysed by enoyl-[acyl-carrier protein] reductase I: fabI.
17. Decanoyl-[acp] + Malonyl-[acyl-carrier protein] <=> 3-Oxododecanoyl-[acp]. Decanoyl-[acp] + Malonyl-[acyl-carrier protein] <=> 3-Oxododecanoyl-[acp] + CO2 + Acyl-carrier protein (R04963, EC 2.3.1.179). Catalysed by 3-oxoacyl-[acyl-carrier-protein] synthase II: fabF.
18. 3-Oxododecanoyl-[acp] <=> (3R)-3-Hydroxydodecanoyl-[acyl-carrier protein]. (3R)-3-Hydroxydodecanoyl-[acyl-carrier protein] + NADP+ <=> 3-Oxododecanoyl-[acp] + NADPH + H+ (R04964, EC 1.1.1.100). Catalysed by 3-oxoacyl-[acyl-carrier protein] reductase: fabG.
19. (3R)-3-Hydroxydodecanoyl-[acyl-carrier protein] <=> trans-Dodec-2-enoyl-[acp]. (3R)-3-Hydroxydodecanoyl-[acyl-carrier protein] <=> trans-Dodec-2-enoyl-[acp] + H2O (R04965, EC 4.2.1.59). Catalysed by 3-hydroxyacyl-[acyl-carrier-protein] dehydratase: fabZ.
20. trans-Dodec-2-enoyl-[acp] <=> Dodecanoyl-[acyl-carrier protein]. Dodecanoyl-[acyl-carrier protein] + NAD+ <=> trans-Dodec-2-enoyl-[acp] + NADH + H+ (R04724, EC 1.3.1.9). Catalysed by enoyl-[acyl-carrier protein] reductase I: fabI. Alternatively: Dodecanoyl-[acyl-carrier protein] + NADP+ <=> trans-Dodec-2-enoyl-[acp] + NADPH + H+ (R04725, EC 1.3.1.10). Catalysed by enoyl-[acyl-carrier protein] reductase I: fabI.
21. Dodecanoyl-[acyl-carrier protein] + Malonyl-[acyl-carrier protein] <=> 3-Oxotetradecanoyl-[acp]. Dodecanoyl-[acyl-carrier protein] + Malonyl-[acyl-carrier protein] <=> 3-Oxotetradecanoyl-[acp] + CO2 + Acyl-carrier protein (R04726, EC 2.3.1.179). Catalysed by 3-oxoacyl-[acyl-carrier-protein] synthase II: fabF.
22. 3-Oxotetradecanoyl-[acp] <=> (3R)-3-Hydroxytetradecanoyl-[acyl-carrier protein]. (3R)-3-Hydroxytetradecanoyl-[acyl-carrier protein] + NADP+ <=> 3-Oxotetradecanoyl-[acp] + NADPH + H+ (R04566, EC 1.1.1.100). Catalysed by 3-oxoacyl-[acyl-carrier protein] reductase: fabG.
23. (3R)-3-Hydroxytetradecanoyl-[acyl-carrier protein] <=> trans-Tetradec-2-enoyl-[acp]. (3R)-3-Hydroxytetradecanoyl-[acyl-carrier protein] <=> trans-Tetradec-2-enoyl-[acp] + H2O (R04568, EC 4.2.1.59). Catalysed by 3-hydroxyacyl-[acyl-carrier-protein] dehydratase: fabZ.
24. trans-Tetradec-2-enoyl-[acp] <=> Tetradecanoyl-[acp]. Tetradecanoyl-[acp] + NAD+ <=> trans-Tetradec-2-enoyl-[acp] + NADH + H+ (R04966, EC 1.3.1.9). Catalysed by enoyl-[acyl-carrier protein] reductase I: fabI. Alternatively: Tetradecanoyl-[acp] + NADP+ <=> trans-Tetradec-2-enoyl-[acp] + NADPH + H+ (R04967, EC 1.3.1.10). Catalysed by enoyl-[acyl-carrier protein] reductase I: fabI.
25. Tetradecanoyl-[acp] + Malonyl-[acyl-carrier protein] <=> 3-Oxohexadecanoyl-[acp]. Tetradecanoyl-[acp] + Malonyl-[acyl-carrier protein] <=> 3-Oxohexadecanoyl-[acp] + CO2 + Acyl-carrier protein (R04968, EC 2.3.1.179). Catalysed by 3-oxoacyl-[acyl-carrier-protein] synthase II: fabF.
26. 3-Oxohexadecanoyl-[acp] <=> (3R)-3-Hydroxypalmitoyl-[acyl-carrier protein]. (3R)-3-Hydroxypalmitoyl-[acyl-carrier protein] + NADP+ <=> 3-Oxohexadecanoyl-[acp] + NADPH + H+ (R04543, EC 1.1.1.100). Catalysed by 3-oxoacyl-[acyl-carrier protein] reductase: fabG.
27. (3R)-3-Hydroxypalmitoyl-[acyl-carrier protein] <=> trans-Hexadec-2-enoyl-[acp]. (3R)-3-Hydroxypalmitoyl-[acyl-carrier protein] <=> trans-Hexadec-2-enoyl-[acp] + H2O (R04544, EC 4.2.1.59). Catalysed by 3-hydroxyacyl-[acyl-carrier-protein] dehydratase: fabZ.
28. trans-Hexadec-2-enoyl-[acp] <=> Hexadecanoyl-[acp]. Hexadecanoyl-[acp] + NAD+ <=> trans-Hexadec-2-enoyl-[acp] + NADH + H+ (R04969, EC 1.3.1.9). Catalysed by enoyl-[acyl-carrier protein] reductase I: fabI. Alternatively: Hexadecanoyl-[acp] + NADP+ <=> trans-Hexadec-2-enoyl-[acp] + NADPH + H+ (R04970, EC 1.3.1.10). Catalysed by enoyl-[acyl-carrier protein] reductase I: fabI.

[Valine/isoleucine biosynthesis, pyruvate => valine / 2-oxobutanoate => isoleucine (module M00019, complete in this genome)]
1. Pyruvate <=> (S)-2-Acetolactate. (S)-2-Acetolactate + CO2 <=> 2 Pyruvate (R00226, EC 2.2.1.6). Catalysed by acetolactate synthase I/II/III large subunit: ilvI (CFF04554_0822); acetolactate synthase I/III small subunit: ilvH (CFF04554_0823).
2. (S)-2-Acetolactate <=> 3-Hydroxy-3-methyl-2-oxobutanoic acid (R05071, EC 1.1.1.86). Catalysed by ketol-acid reductoisomerase: ilvC (CFF04554_1154).
3. 3-Hydroxy-3-methyl-2-oxobutanoic acid => (R)-2,3-Dihydroxy-3-methylbutanoate. (R)-2,3-Dihydroxy-3-methylbutanoate + NADP+ <=> 3-Hydroxy-3-methyl-2-oxobutanoic acid + NADPH + H+ (R04440, EC 1.1.1.86). Catalysed by ketol-acid reductoisomerase: ilvC.
  Alternative to steps 2-3: (S)-2-Acetolactate => (R)-2,3-Dihydroxy-3-methylbutanoate. (R)-2,3-Dihydroxy-3-methylbutanoate + NADP+ <=> (S)-2-Acetolactate + NADPH + H+ (R04439, EC 1.1.1.86). Catalysed by ketol-acid reductoisomerase: ilvC.
4. (R)-2,3-Dihydroxy-3-methylbutanoate <=> 3-Methyl-2-oxobutanoic acid. (R)-2,3-Dihydroxy-3-methylbutanoate <=> 3-Methyl-2-oxobutanoic acid + H2O (R04441, EC 4.2.1.9). Catalysed by dihydroxy-acid dehydratase: ilvD (CFF04554_1748).
5. 3-Methyl-2-oxobutanoic acid <=> L-Valine. L-Valine + 2-Oxoglutarate <=> 3-Methyl-2-oxobutanoic acid + L-Glutamate (R01214, EC 2.6.1.42). Catalysed by branched-chain amino acid aminotransferase: ilvE (CFF04554_0302).
6. New starting compound: 2-Oxobutanoate <=> (S)-2-Aceto-2-hydroxybutanoate. Pyruvate + 2-Oxobutanoate <=> (S)-2-Aceto-2-hydroxybutanoate + CO2 (R08648, EC 2.2.1.6). Catalysed by acetolactate synthase I/II/III large subunit: ilvI; acetolactate synthase I/III small subunit: ilvH.
7. (S)-2-Aceto-2-hydroxybutanoate <=> (R)-3-Hydroxy-3-methyl-2-oxopentanoate (R05069, EC 1.1.1.86). Catalysed by ketol-acid reductoisomerase: ilvC.
8. (R)-3-Hydroxy-3-methyl-2-oxopentanoate => (R)-2,3-Dihydroxy-3-methylpentanoate. (R)-2,3-Dihydroxy-3-methylpentanoate + NADP+ <=> (R)-3-Hydroxy-3-methyl-2-oxopentanoate + NADPH + H+ (R05068, EC 1.1.1.86). Catalysed by ketol-acid reductoisomerase: ilvC.
9. (R)-2,3-Dihydroxy-3-methylpentanoate <=> (S)-3-Methyl-2-oxopentanoic acid. (R)-2,3-Dihydroxy-3-methylpentanoate <=> (S)-3-Methyl-2-oxopentanoic acid + H2O (R05070, EC 4.2.1.9). Catalysed by dihydroxy-acid dehydratase: ilvD.
10. (S)-3-Methyl-2-oxopentanoic acid <=> L-Isoleucine. L-Isoleucine + 2-Oxoglutarate <=> (S)-3-Methyl-2-oxopentanoic acid + L-Glutamate (R02199, EC 2.6.1.42). Catalysed by branched-chain amino acid aminotransferase: ilvE.

[Histidine biosynthesis, PRPP => histidine (module M00026, complete in this genome)]
1. 5-Phospho-alpha-D-ribose 1-diphosphate <=> 1-(5-Phospho-D-ribosyl)-ATP. 1-(5-Phospho-D-ribosyl)-ATP + Diphosphate <=> ATP + 5-Phospho-alpha-D-ribose 1-diphosphate (R01071, EC 2.4.2.17). Catalysed by ATP phosphoribosyltransferase: hisG (CFF04554_1178).
2. 1-(5-Phospho-D-ribosyl)-ATP <=> Phosphoribosyl-AMP. 1-(5-Phospho-D-ribosyl)-ATP + H2O <=> Phosphoribosyl-AMP + Diphosphate (R04035, EC 3.6.1.31). Catalysed by phosphoribosyl-AMP cyclohydrolase / phosphoribosyl-ATP pyrophosphohydrolase: hisIE (CFF04554_0300).
3. Phosphoribosyl-AMP <=> 5-(5-Phospho-D-ribosylaminoformimino)-1-(5-phosphoribosyl)-imidazole-4-carboxamide. Phosphoribosyl-AMP + H2O <=> 5-(5-Phospho-D-ribosylaminoformimino)-1-(5-phosphoribosyl)-imidazole-4-carboxamide (R04037, EC 3.5.4.19). Catalysed by phosphoribosyl-AMP cyclohydrolase / phosphoribosyl-ATP pyrophosphohydrolase: hisIE.
4. 5-(5-Phospho-D-ribosylaminoformimino)-1-(5-phosphoribosyl)-imidazole-4-carboxamide <=> N-(5'-Phospho-D-1'-ribulosylformimino)-5-amino-1-(5''-phospho-D-ribosyl)-4-imidazolecarboxamide (R04640, EC 5.3.1.16). Catalysed by phosphoribosylformimino-5-aminoimidazole carboxamide ribotide isomerase: hisA (CFF04554_1367).
5. N-(5'-Phospho-D-1'-ribulosylformimino)-5-amino-1-(5''-phospho-D-ribosyl)-4-imidazolecarboxamide <=> D-erythro-1-(Imidazol-4-yl)glycerol 3-phosphate. N-(5'-Phospho-D-1'-ribulosylformimino)-5-amino-1-(5''-phospho-D-ribosyl)-4-imidazolecarboxamide + L-Glutamine <=> D-erythro-1-(Imidazol-4-yl)glycerol 3-phosphate + 1-(5'-Phosphoribosyl)-5-amino-4-imidazolecarboxamide + L-Glutamate (R04558, EC 4.3.2.10). Catalysed by imidazole glycerol-phosphate synthase subunit HisF: hisF (CFF04554_1805); imidazole glycerol-phosphate synthase subunit HisH: hisH (CFF04554_1368).
6. D-erythro-1-(Imidazol-4-yl)glycerol 3-phosphate <=> 3-(Imidazol-4-yl)-2-oxopropyl phosphate. D-erythro-1-(Imidazol-4-yl)glycerol 3-phosphate <=> 3-(Imidazol-4-yl)-2-oxopropyl phosphate + H2O (R03457, EC 4.2.1.19). Catalysed by imidazoleglycerol-phosphate dehydratase: hisB (CFF04554_1216).
7. 3-(Imidazol-4-yl)-2-oxopropyl phosphate <=> L-Histidinol phosphate. L-Histidinol phosphate + 2-Oxoglutarate <=> 3-(Imidazol-4-yl)-2-oxopropyl phosphate + L-Glutamate (R03243, EC 2.6.1.9). Catalysed by histidinol-phosphate aminotransferase: hisC (CFF04554_0268).
8. L-Histidinol phosphate <=> L-Histidinol. L-Histidinol phosphate + H2O <=> L-Histidinol + Orthophosphate (R03013, EC 3.1.3.15). Catalysed by histidinol-phosphatase (PHP family): hisJ (CFF04554_1041).
9. L-Histidinol <=> L-Histidinal. L-Histidinol + NAD+ <=> L-Histidinal + NADH + H+ (R03012, EC 1.1.1.23). Catalysed by histidinol dehydrogenase: hisD (CFF04554_0511).
10. L-Histidinal <=> L-Histidine. L-Histidinal + H2O + NAD+ <=> L-Histidine + NADH + H+ (R01163, EC 1.1.1.23). Catalysed by histidinol dehydrogenase: hisD.

[Lysine biosynthesis, succinyl-DAP pathway, aspartate => lysine (module M00016, complete in this genome)]
1. L-Aspartate <=> 4-Phospho-L-aspartate. ATP + L-Aspartate <=> ADP + 4-Phospho-L-aspartate (R00480, EC 2.7.2.4). Catalysed by aspartate kinase: lysC (CFF04554_1143).
2. 4-Phospho-L-aspartate <=> L-Aspartate 4-semialdehyde. L-Aspartate 4-semialdehyde + Orthophosphate + NADP+ <=> 4-Phospho-L-aspartate + NADPH + H+ (R02291, EC 1.2.1.11). Catalysed by aspartate-semialdehyde dehydrogenase: asd (CFF04554_1474).
3. L-Aspartate 4-semialdehyde <=> (2S,4S)-4-Hydroxy-2,3,4,5-tetrahydrodipicolinate. L-Aspartate 4-semialdehyde + Pyruvate <=> (2S,4S)-4-Hydroxy-2,3,4,5-tetrahydrodipicolinate + H2O (R10147, EC 4.3.3.7). Catalysed by 4-hydroxy-tetrahydrodipicolinate synthase: dapA (CFF04554_0791).
4. (2S,4S)-4-Hydroxy-2,3,4,5-tetrahydrodipicolinate <=> 2,3,4,5-Tetrahydrodipicolinate. 2,3,4,5-Tetrahydrodipicolinate + NAD+ + H2O <=> (2S,4S)-4-Hydroxy-2,3,4,5-tetrahydrodipicolinate + NADH + H+ (R04198, EC 1.17.1.8). Catalysed by 4-hydroxy-tetrahydrodipicolinate reductase: dapB (CFF04554_0296). Alternatively: 2,3,4,5-Tetrahydrodipicolinate + NADP+ + H2O <=> (2S,4S)-4-Hydroxy-2,3,4,5-tetrahydrodipicolinate + NADPH + H+ (R04199, EC 1.17.1.8). Catalysed by 4-hydroxy-tetrahydrodipicolinate reductase: dapB.
5. 2,3,4,5-Tetrahydrodipicolinate <=> N-Succinyl-2-L-amino-6-oxoheptanedioate. Succinyl-CoA + 2,3,4,5-Tetrahydrodipicolinate + H2O <=> CoA + N-Succinyl-2-L-amino-6-oxoheptanedioate (R04365, EC 2.3.1.117). Catalysed by 2,3,4,5-tetrahydropyridine-2,6-dicarboxylate N-succinyltransferase: dapD (CFF04554_0411).
6. N-Succinyl-2-L-amino-6-oxoheptanedioate <=> N-Succinyl-LL-2,6-diaminoheptanedioate. N-Succinyl-LL-2,6-diaminoheptanedioate + 2-Oxoglutarate <=> N-Succinyl-2-L-amino-6-oxoheptanedioate + L-Glutamate (R04475, EC 2.6.1.17). Catalysed by acetylornithine/N-succinyldiaminopimelate aminotransferase: argD (CFF04554_0926).
7. N-Succinyl-LL-2,6-diaminoheptanedioate <=> LL-2,6-Diaminoheptanedioate. N-Succinyl-LL-2,6-diaminoheptanedioate + H2O <=> Succinate + LL-2,6-Diaminoheptanedioate (R02734, EC 3.5.1.18). Catalysed by succinyl-diaminopimelate desuccinylase: dapE (CFF04554_0620).
8. LL-2,6-Diaminoheptanedioate <=> meso-2,6-Diaminoheptanedioate (R02735, EC 5.1.1.7). Catalysed by diaminopimelate epimerase: dapF (CFF04554_1766).
9. meso-2,6-Diaminoheptanedioate <=> L-Lysine. meso-2,6-Diaminoheptanedioate <=> L-Lysine + CO2 (R00451, EC 4.1.1.20). Catalysed by diaminopimelate decarboxylase: lysA (CFF04554_0271).

[Heme biosynthesis, plants and bacteria, glutamate => heme (module M00121, complete in this genome)]
1. L-Glutamate <=> L-Glutamyl-tRNA(Glu). tRNA(Glu) + L-Glutamate + ATP <=> L-Glutamyl-tRNA(Glu) + Diphosphate + AMP (R05578, EC 6.1.1.17, 6.1.1.24). Catalysed by glutamyl-tRNA synthetase: gltX2 (CFF04554_1571); nondiscriminating glutamyl-tRNA synthetase: gltX1 (CFF04554_0106).
2. L-Glutamyl-tRNA(Glu) <=> (S)-4-Amino-5-oxopentanoate. L-Glutamyl-tRNA(Glu) + NADPH + H+ <=> (S)-4-Amino-5-oxopentanoate + tRNA(Glu) + NADP+ (R04109, EC 1.2.1.70). Catalysed by glutamyl-tRNA reductase: hemA (CFF04554_0697).
3. (S)-4-Amino-5-oxopentanoate <=> 5-Aminolevulinate. 5-Aminolevulinate <=> (S)-4-Amino-5-oxopentanoate (R02272, EC 5.4.3.8). Catalysed by glutamate-1-semialdehyde 2,1-aminomutase: hemL (CFF04554_1203).
4. 5-Aminolevulinate <=> Porphobilinogen. 2 5-Aminolevulinate <=> Porphobilinogen + 2 H2O (R00036, EC 4.2.1.24). Catalysed by porphobilinogen synthase: hemB (CFF04554_1583).
5. Porphobilinogen <=> Hydroxymethylbilane. 4 Porphobilinogen + H2O <=> Hydroxymethylbilane + 4 Ammonia (R00084, EC 2.5.1.61). Catalysed by hydroxymethylbilane synthase: hemC (CFF04554_0700).
6. Hydroxymethylbilane <=> Uroporphyrinogen III. Hydroxymethylbilane <=> Uroporphyrinogen III + H2O (R03165, EC 4.2.1.75). Catalysed by uroporphyrinogen-III synthase: hemD (CFF04554_1289).
7. Uroporphyrinogen III <=> Coproporphyrinogen III. Uroporphyrinogen III <=> Coproporphyrinogen III + 4 CO2 (R03197, EC 4.1.1.37). Catalysed by uroporphyrinogen decarboxylase: hemE (CFF04554_1472).
8. Coproporphyrinogen III <=> Protoporphyrinogen IX. Coproporphyrinogen III + 2 S-Adenosyl-L-methionine <=> Protoporphyrinogen IX + 2 CO2 + 2 L-Methionine + 2 5'-Deoxyadenosine (R06895, EC 1.3.98.3). Catalysed by oxygen-independent coproporphyrinogen III oxidase: hemN2 (CFF04554_1580).
9. Protoporphyrinogen IX <=> Protoporphyrin. Protoporphyrinogen IX + 3 Acceptor <=> Protoporphyrin + 3 Reduced acceptor (R12605, EC 1.3.99.-). Catalysed by protoporphyrinogen IX oxidase: CFF04554_1713.
10. Protoporphyrin <=> Heme. Protoporphyrin + Fe2+ <=> Heme + 2 H+ (R00310, EC 4.98.1.1). Catalysed by protoporphyrin/coproporphyrin ferrochelatase: hemH (CFF04554_0710).

[Pimeloyl-ACP biosynthesis, BioC-BioH pathway, malonyl-ACP => pimeloyl-ACP (module M00572, complete in this genome)]
1. Malonyl-[acyl-carrier protein] <=> Malonyl-[acp] methyl ester. S-Adenosyl-L-methionine + Malonyl-[acyl-carrier protein] <=> S-Adenosyl-L-homocysteine + Malonyl-[acp] methyl ester (R09543, EC 2.1.1.197). Catalysed by malonyl-CoA O-methyltransferase: bioC (CFF04554_0084).
2. Malonyl-[acp] methyl ester <=> 3-Ketoglutaryl-[acp] methyl ester. Malonyl-[acp] methyl ester + Malonyl-[acyl-carrier protein] <=> 3-Ketoglutaryl-[acp] methyl ester + CO2 + Acyl-carrier protein (R10115, EC 2.3.1.179). Catalysed by 3-oxoacyl-[acyl-carrier-protein] synthase II: fabF.
3. 3-Ketoglutaryl-[acp] methyl ester <=> 3-Hydroxyglutaryl-[acp] methyl ester. 3-Ketoglutaryl-[acp] methyl ester + NADPH + H+ <=> 3-Hydroxyglutaryl-[acp] methyl ester + NADP+ (R10116, EC 1.1.1.100). Catalysed by 3-oxoacyl-[acyl-carrier protein] reductase: fabG.
4. 3-Hydroxyglutaryl-[acp] methyl ester <=> Enoylglutaryl-[acp] methyl ester. 3-Hydroxyglutaryl-[acp] methyl ester <=> Enoylglutaryl-[acp] methyl ester + H2O (R10117, EC 4.2.1.59). Catalysed by 3-hydroxyacyl-[acyl-carrier-protein] dehydratase: fabZ.
5. Enoylglutaryl-[acp] methyl ester <=> Glutaryl-[acp] methyl ester. Enoylglutaryl-[acp] methyl ester + NADPH + H+ <=> Glutaryl-[acp] methyl ester + NADP+ (R10118, EC 1.3.1.10). Catalysed by enoyl-[acyl-carrier protein] reductase I: fabI.
6. Glutaryl-[acp] methyl ester <=> 3-Ketopimeloyl-[acp] methyl ester. Glutaryl-[acp] methyl ester + Malonyl-[acyl-carrier protein] <=> 3-Ketopimeloyl-[acp] methyl ester + CO2 + Acyl-carrier protein (R10119, EC 2.3.1.179). Catalysed by 3-oxoacyl-[acyl-carrier-protein] synthase II: fabF.
7. 3-Ketopimeloyl-[acp] methyl ester <=> 3-Hydroxypimeloyl-[acp] methyl ester. 3-Ketopimeloyl-[acp] methyl ester + NADPH + H+ <=> 3-Hydroxypimeloyl-[acp] methyl ester + NADP+ (R10120, EC 1.1.1.100). Catalysed by 3-oxoacyl-[acyl-carrier protein] reductase: fabG.
8. 3-Hydroxypimeloyl-[acp] methyl ester <=> Enoylpimeloyl-[acp] methyl ester. 3-Hydroxypimeloyl-[acp] methyl ester <=> Enoylpimeloyl-[acp] methyl ester + H2O (R10121, EC 4.2.1.59). Catalysed by 3-hydroxyacyl-[acyl-carrier-protein] dehydratase: fabZ.
9. Enoylpimeloyl-[acp] methyl ester <=> Pimeloyl-[acyl-carrier protein] methyl ester. Enoylpimeloyl-[acp] methyl ester + NADPH + H+ <=> Pimeloyl-[acyl-carrier protein] methyl ester + NADP+ (R10122, EC 1.3.1.10). Catalysed by enoyl-[acyl-carrier protein] reductase I: fabI.
10. Pimeloyl-[acyl-carrier protein] methyl ester <=> Pimeloyl-[acyl-carrier protein]. Pimeloyl-[acyl-carrier protein] methyl ester + H2O <=> Pimeloyl-[acyl-carrier protein] + Methanol (R09725, EC 3.1.1.85). Catalysed by pimeloyl-[acyl-carrier protein] methyl ester esterase: CFF04554_0085.

[Deoxyribonucleotide biosynthesis, ADP/GDP/CDP/UDP => dATP/dGTP/dCTP/dUTP (module M00053, complete in this genome)]
1. ADP <=> dADP. dADP + Thioredoxin disulfide + H2O <=> Thioredoxin + ADP (R02017, EC 1.17.4.1). Catalysed by ribonucleoside-diphosphate reductase alpha chain: nrdA (CFF04554_1811); ribonucleoside-diphosphate reductase beta chain: nrdB (CFF04554_0028).
2. dADP <=> dATP. ATP + dADP <=> ADP + dATP (R01137, EC 2.7.4.6). Catalysed by nucleoside-diphosphate kinase: ndk (CFF04554_0233).
3. New starting compound: GDP <=> dGDP. dGDP + Thioredoxin disulfide + H2O <=> GDP + Thioredoxin (R02019, EC 1.17.4.1). Catalysed by ribonucleoside-diphosphate reductase alpha chain: nrdA; ribonucleoside-diphosphate reductase beta chain: nrdB.
4. dGDP <=> dGTP. ATP + dGDP <=> ADP + dGTP (R01857, EC 2.7.4.6). Catalysed by nucleoside-diphosphate kinase: ndk.
5. New starting compound: CDP <=> dCDP. dCDP + Thioredoxin disulfide + H2O <=> Thioredoxin + CDP (R02024, EC 1.17.4.1). Catalysed by ribonucleoside-diphosphate reductase alpha chain: nrdA; ribonucleoside-diphosphate reductase beta chain: nrdB.
6. dCDP <=> dCTP. ATP + dCDP <=> ADP + dCTP (R02326, EC 2.7.4.6). Catalysed by nucleoside-diphosphate kinase: ndk.
7. New starting compound: UDP <=> dUDP. dUDP + Thioredoxin disulfide + H2O <=> Thioredoxin + UDP (R02018, EC 1.17.4.1). Catalysed by ribonucleoside-diphosphate reductase alpha chain: nrdA; ribonucleoside-diphosphate reductase beta chain: nrdB.
8. dUDP <=> dUTP. ATP + dUDP <=> ADP + dUTP (R02331, EC 2.7.4.6). Catalysed by nucleoside-diphosphate kinase: ndk.

[Gluconeogenesis, oxaloacetate => fructose-6P (module M00003, complete in this genome)]
1. Oxaloacetate <=> Phosphoenolpyruvate. ATP + Oxaloacetate <=> ADP + Phosphoenolpyruvate + CO2 (R00341, EC 4.1.1.49). Catalysed by phosphoenolpyruvate carboxykinase (ATP): pckA (CFF04554_1320).
2. Phosphoenolpyruvate <=> 2-Phospho-D-glycerate. 2-Phospho-D-glycerate <=> Phosphoenolpyruvate + H2O (R00658, EC 4.2.1.11). Catalysed by enolase 1/2/3: eno (CFF04554_0201).
3. 2-Phospho-D-glycerate <=> 3-Phospho-D-glycerate (R01518, EC 5.4.2.12). Catalysed by 2,3-bisphosphoglycerate-independent phosphoglycerate mutase: pgm (CFF04554_1376).
4. 3-Phospho-D-glycerate <=> 3-Phospho-D-glyceroyl phosphate. ATP + 3-Phospho-D-glycerate <=> ADP + 3-Phospho-D-glyceroyl phosphate (R01512, EC 2.7.2.3). Catalysed by phosphoglycerate kinase: pgk (CFF04554_1441).
5. 3-Phospho-D-glyceroyl phosphate <=> D-Glyceraldehyde 3-phosphate. D-Glyceraldehyde 3-phosphate + Orthophosphate + NAD+ <=> 3-Phospho-D-glyceroyl phosphate + NADH + H+ (R01061, EC 1.2.1.12). Catalysed by glyceraldehyde 3-phosphate dehydrogenase (phosphorylating): gapA (CFF04554_1442).
6. D-Glyceraldehyde 3-phosphate <=> Glycerone phosphate (R01015, EC 5.3.1.1). Catalysed by triosephosphate isomerase (TIM): tpiA (CFF04554_1440).
7. Glycerone phosphate + D-Glyceraldehyde 3-phosphate <=> D-Fructose 1,6-bisphosphate. D-Fructose 1,6-bisphosphate <=> Glycerone phosphate + D-Glyceraldehyde 3-phosphate (R01068, EC 4.1.2.13). Catalysed by fructose-bisphosphate aldolase, class II: fbaA (CFF04554_0507).
8. D-Fructose 1,6-bisphosphate <=> D-Fructose 6-phosphate. D-Fructose 1,6-bisphosphate + H2O <=> D-Fructose 6-phosphate + Orthophosphate (R00762, EC 3.1.3.11). Catalysed by fructose-1,6-bisphosphatase I: fbp (CFF04554_0800).

[PreQ1 biosynthesis, GTP => 7-Aminomethyl-7-deazaguanine (module M00988, complete in this genome)]
1. GTP <=> Formamidopyrimidine nucleoside triphosphate. GTP + H2O <=> Formamidopyrimidine nucleoside triphosphate (R00428, EC 3.5.4.16). Catalysed by GTP cyclohydrolase IA: folE (CFF04554_1695); GTP cyclohydrolase I: CFF04554_1034.
2. Formamidopyrimidine nucleoside triphosphate <=> 2,5-Diaminopyrimidine nucleoside triphosphate. Formamidopyrimidine nucleoside triphosphate + H2O <=> 2,5-Diaminopyrimidine nucleoside triphosphate + Formate (R05046, EC 3.5.4.16). Catalysed by GTP cyclohydrolase IA: folE; GTP cyclohydrolase I: CFF04554_1034.
3. 2,5-Diaminopyrimidine nucleoside triphosphate <=> 2,5-Diamino-6-(5'-triphosphoryl-3',4'-trihydroxy-2'-oxopentyl)-amino-4-oxopyrimidine (R05048, EC 3.5.4.16). Catalysed by GTP cyclohydrolase IA: folE; GTP cyclohydrolase I: CFF04554_1034.
4. 2,5-Diamino-6-(5'-triphosphoryl-3',4'-trihydroxy-2'-oxopentyl)-amino-4-oxopyrimidine <=> 7,8-Dihydroneopterin 3'-triphosphate. 7,8-Dihydroneopterin 3'-triphosphate + H2O <=> 2,5-Diamino-6-(5'-triphosphoryl-3',4'-trihydroxy-2'-oxopentyl)-amino-4-oxopyrimidine (R04639, EC 3.5.4.16). Catalysed by GTP cyclohydrolase IA: folE; GTP cyclohydrolase I: CFF04554_1034.
5. 7,8-Dihydroneopterin 3'-triphosphate <=> 6-Carboxy-5,6,7,8-tetrahydropterin. 7,8-Dihydroneopterin 3'-triphosphate + H2O <=> 6-Carboxy-5,6,7,8-tetrahydropterin + Acetaldehyde + Triphosphate (R09959, EC 4.1.2.50). Catalysed by 6-pyruvoyltetrahydropterin/6-carboxytetrahydropterin synthase: queD (CFF04554_0224).
6. 6-Carboxy-5,6,7,8-tetrahydropterin <=> 7-Carboxy-7-carbaguanine. 6-Carboxy-5,6,7,8-tetrahydropterin <=> 7-Carboxy-7-carbaguanine + Ammonia (R10002, EC 4.3.99.3). Catalysed by 7-carboxy-7-deazaguanine synthase: queE (CFF04554_0222).
7. 7-Carboxy-7-carbaguanine <=> 7-Cyano-7-carbaguanine. 2 ATP + Ammonia + 7-Carboxy-7-carbaguanine <=> 2 AMP + 2 Diphosphate + 7-Cyano-7-carbaguanine (R09978, EC 6.3.4.20). Catalysed by 7-cyano-7-deazaguanine synthase: queC (CFF04554_0105).
8. 7-Cyano-7-carbaguanine <=> 7-Aminomethyl-7-carbaguanine. 7-Aminomethyl-7-carbaguanine + 2 NADP+ <=> 7-Cyano-7-carbaguanine + 2 NADPH + 2 H+ (R07605, EC 1.7.1.13). Catalysed by 7-cyano-7-deazaguanine reductase: queF (CFF04554_0005).

[Shikimate pathway, phosphoenolpyruvate + erythrose-4P => chorismate (module M00022, complete in this genome)]
1. Phosphoenolpyruvate + D-Erythrose 4-phosphate <=> 2-Dehydro-3-deoxy-D-arabino-heptonate 7-phosphate. Phosphoenolpyruvate + D-Erythrose 4-phosphate + H2O <=> 2-Dehydro-3-deoxy-D-arabino-heptonate 7-phosphate + Orthophosphate (R01826, EC 2.5.1.54). Catalysed by 3-deoxy-7-phosphoheptulonate synthase: aroG (CFF04554_0626).
2. 2-Dehydro-3-deoxy-D-arabino-heptonate 7-phosphate <=> 3-Dehydroquinate. 2-Dehydro-3-deoxy-D-arabino-heptonate 7-phosphate <=> 3-Dehydroquinate + Orthophosphate (R03083, EC 4.2.3.4). Catalysed by 3-dehydroquinate synthase: aroB (CFF04554_0860).
3. 3-Dehydroquinate <=> 3-Dehydroshikimate. 3-Dehydroquinate <=> 3-Dehydroshikimate + H2O (R03084, EC 4.2.1.10). Catalysed by 3-dehydroquinate dehydratase II: aroD (CFF04554_1517).
4. 3-Dehydroshikimate <=> Shikimate. Shikimate + NADP+ <=> 3-Dehydroshikimate + NADPH + H+ (R02413, EC 1.1.1.25). Catalysed by shikimate dehydrogenase: aroE (CFF04554_1165).
5. Shikimate <=> Shikimate 3-phosphate. ATP + Shikimate <=> ADP + Shikimate 3-phosphate (R02412, EC 2.7.1.71). Catalysed by shikimate kinase: aroK (CFF04554_1357).
6. Shikimate 3-phosphate <=> 5-O-(1-Carboxyvinyl)-3-phosphoshikimate. Phosphoenolpyruvate + Shikimate 3-phosphate <=> Orthophosphate + 5-O-(1-Carboxyvinyl)-3-phosphoshikimate (R03460, EC 2.5.1.19). Catalysed by 3-phosphoshikimate 1-carboxyvinyltransferase: aroA (CFF04554_1279).
7. 5-O-(1-Carboxyvinyl)-3-phosphoshikimate <=> Chorismate. 5-O-(1-Carboxyvinyl)-3-phosphoshikimate <=> Chorismate + Orthophosphate (R01714, EC 4.2.3.5). Catalysed by chorismate synthase: aroC (CFF04554_1737).

[Citrate cycle, first carbon oxidation, oxaloacetate => 2-oxoglutarate (module M00010, complete in this genome)]
1. Oxaloacetate + Acetyl-CoA <=> Citrate. Citrate + CoA <=> Acetyl-CoA + H2O + Oxaloacetate (R00351, EC 2.3.3.1). Catalysed by citrate synthase: gltA (CFF04554_0179).
2. Citrate <=> Isocitrate. Citrate <=> cis-Aconitate + H2O (R01325, EC 4.2.1.3). Catalysed by aconitate hydratase 2 / 2-methylisocitrate dehydratase: acnB (CFF04554_0987). Then: Isocitrate <=> cis-Aconitate + H2O (R01900, EC 4.2.1.3). Catalysed by aconitate hydratase 2 / 2-methylisocitrate dehydratase: acnB. Alternatively: Citrate <=> Isocitrate (R01324, EC 4.2.1.3). Catalysed by aconitate hydratase 2 / 2-methylisocitrate dehydratase: acnB.
3. Isocitrate <=> 2-Oxoglutarate. Isocitrate + NADP+ <=> Oxalosuccinate + NADPH + H+ (R01899, EC 1.1.1.42). Catalysed by isocitrate dehydrogenase: icd (CFF04554_0914). Then: Oxalosuccinate <=> 2-Oxoglutarate + CO2 (R00268, EC 1.1.1.42). Catalysed by isocitrate dehydrogenase: icd. Alternatively: Isocitrate + NADP+ <=> 2-Oxoglutarate + CO2 + NADPH + H+ (R00267, EC 1.1.1.42). Catalysed by isocitrate dehydrogenase: icd.
